blankName (saracardoso/Metabolic_Models): Pyruvate metabolism
Organism: Homo sapiens
33 reactions and 47 genes.

1. MAR01568, EC 1.2.1.4, 1.2.1.5
   acetaldehyde + H2O + NAD+ -> acetate + 2 H+ + NADH  (cytosol)
   Genes: ALDH3B1 or ALDH3A1 or ALDH3B2 or ALDH1A3
   Evidence: PMID 11790142, 2060039, 2549038, 4387261, 8155713, 8328987 Closed in the default model.

2. MAR04087, EC 1.1.1.38, 1.1.1.39
   malate + NAD+ -> CO2 + NADH + pyruvate  (mitochondria)
   Genes: ME2 or ME3
   Evidence: PMID 15989682, 16171388, 4407365, 4778267, 7757881, 8106447 Closed in the default model.

3. MAR04143, EC 6.4.1.1
   ATP + HCO3- + pyruvate -> ADP + H+ + OAA + Pi  (mitochondria)
   Genes: PC
   Evidence: PMID 12437512, 7918683 Closed in the default model.

4. MAR04103, EC 4.1.1.32
   GTP + OAA -> CO2 + GDP + PEP  (mitochondria)
   Genes: PCK2
   Evidence: PMID 11851336, 14505680, 728402, 8325643, 8645161 Closed in the default model.

5. MAR04280, EC 1.1.1.27
   H+ + NADH + pyruvate -> L-lactate + NAD+  (mitochondria)
   Genes: LDHB or LDHA or UEVLD or LDHC or LDHAL6A or LDHAL6B
   Evidence: PMID 12042361, 17045662, 7449128, 9927705, 18253497 Closed in the default model.

6. MAR04089, EC 1.1.1.38, 1.1.1.40
   malate + NADP+ -> CO2 + NADPH + pyruvate  (cytosol)
   Genes: RWDD2A or ME1
   Evidence: PMID 15989682, 16171388, 1935931, 4407365, 4778267, 7757881, 8106447 Closed in the default model.

7. MAR08512, EC 1.1.2.4
   D-lactate + NAD+ <-> H+ + NADH + pyruvate  (cytosol)
   Genes: LDHD

8. MAR04091, EC 1.1.1.38, 1.1.1.40
   malate + NADP+ -> CO2 + NADPH + pyruvate  (mitochondria)
   Genes: ME2 or ME3
   Evidence: PMID 15989682, 16171388, 1935931, 4407365, 4778267, 7757881, 8106447 Closed in the default model.

9. MAR04093, EC 3.1.2.1
   acetyl-CoA + H2O -> acetate + CoA + H+  (cytosol)
   Genes: ACOT12
   Evidence: PMID 11322891, 12545200, 16951743, 34392, 6151837, 7696329 Closed in the default model.

10. MAR04095, EC 3.1.2.1
   acetyl-CoA + H2O -> acetate + CoA + H+  (mitochondria)
   Genes: ACOT12
   Evidence: PMID 11322891, 12545200, 16951743, 34392, 6151837, 7696329 Closed in the default model.

11. MAR04101, EC 4.1.1.32
   GTP + OAA -> CO2 + GDP + PEP  (cytosol)
   Genes: PCK1
   Evidence: PMID 11851336, 14505680, 728402, 8325643, 8645161

12. MAR04193, EC 2.7.1.40
   CDP + H+ + PEP -> CTP + pyruvate  (cytosol)
   Genes: PKM or PKLR
   Evidence: PMID 1009117, 7154942

13. MAR08498
   acetone + H+ + NADPH + O2 -> H2O + hydroxyacetone + NADP+  (cytosol)
   Genes: CYP2E1

14. MAR08499
   H+ + hydroxyacetone + NADPH + O2 -> 2 H2O + methylglyoxal + NADP+  (cytosol)
   Genes: CYP2E1

15. MAR03853, EC 4.4.1.5
   GSH + methylglyoxal -> (R)-S-lactoylglutathione  (cytosol)
   Genes: GLO1 or GLOD4

16. MAR03857, EC 3.1.2.6
   (R)-S-lactoylglutathione + H2O -> D-lactate + GSH + H+  (cytosol)
   Genes: HAGH or HAGHL

17. MAR03859, EC 1.1.2.4
   D-lactate [cytosol] + 2 ferricytochrome C [mitochondria] -> 2 ferrocytochrome C [mitochondria] + 2 H+ [cytosol] + pyruvate [cytosol]
   Genes: LDHD or CYB5D1 Closed in the default model.

18. MAR08502, EC 1.1.1.1
   (R)-S-lactoylglutathione + H+ + NADH <-> D-lactaldehyde + GSH + NAD+  (cytosol)
   Genes: ADHFE1 or ADH6 or ADH1A or ADH7 or ADH1B or ADH5 or ADH4 or ADH1C

19. MAR08504, EC 1.2.1.3
   D-lactaldehyde + H2O + NAD+ -> D-lactate + 2 H+ + NADH  (cytosol)
   Genes: ALDH3A2 or ALDH2 or ALDH1B1 or ALDH9A1 or ALDH7A1 Closed in the default model.

20. MAR08509, EC 1.1.1.21, 1.1.1.2
   D-lactaldehyde + H+ + NADPH -> NADP+ + propane-1,2-diol  (cytosol)
   Genes: AKR7A2 or AKR1B1 or AKR1A1

21. MAR08507
   NAD+ + propane-1,2-diol -> D-lactaldehyde + H+ + NADH  (cytosol)
   Genes: ADHFE1 or ADH6 or PTGR3 or ADH1A or ADH7 or ADH1B or ADH5 or ADH4 or ADH1C Closed in the default model.

22. MAR08508
   NAD+ + propane-1,2-diol -> H+ + lactaldehyde + NADH  (cytosol)
   Genes: ADHFE1 or ADH6 or PTGR3 or ADH1A or ADH7 or ADH1B or ADH5 or ADH4 or ADH1C Closed in the default model.

23. MAR03855, EC 1.1.1.21
   H+ + lactaldehyde + NADPH -> NADP+ + propane-1,2-diol  (cytosol)
   Genes: AKR1B1 or AKR1B10

24. MAR08503, EC 1.2.1.4, 1.2.1.5
   H2O + lactaldehyde + NAD+ -> 2 H+ + L-lactate + NADH  (cytosol)
   Genes: ALDH3B1 or ALDH3A2 or ALDH3A1 or ALDH3B2 or ALDH9A1 or ALDH7A1 or ALDH1A3 Closed in the default model.

25. MAR08514, EC 1.1.2.4
   2 ferricytochrome C [mitochondria] + L-lactate [cytosol] -> 2 ferrocytochrome C [mitochondria] + 2 H+ [cytosol] + pyruvate [cytosol]
   Genes: LDHD or CYB5D1 Closed in the default model.

26. MAR03854, EC 1.1.1.21
   H+ + methylglyoxal + NADH -> lactaldehyde + NAD+  (cytosol)
   Genes: AKR1B1 or AKR1B10

27. MAR08497, EC 1.1.1.21, 1.1.1.2
   H+ + methylglyoxal + NADPH -> hydroxyacetone + NADP+  (cytosol)
   Genes: AKR7A2 or AKR1B1 or AKR1A1

28. MAR08500, EC 1.1.1.21, 1.1.1.2
   H+ + hydroxyacetone + NADPH -> NADP+ + propane-1,2-diol  (cytosol)
   Genes: AKR7A2 or AKR1B1 or AKR1A1

29. MAR08501, EC 1.1.1.79, 1.1.1.81
   H+ + methylglyoxal + NADPH -> D-lactaldehyde + NADP+  (cytosol)
   Genes: GRHPR

30. MAR08506, EC 1.2.1.3
   H2O + lactaldehyde + NAD+ -> 2 H+ + L-lactate + NADH  (mitochondria)
   Genes: ALDH3A2 or ALDH2 or ALDH1B1 or ALDH9A1 or ALDH7A1 Closed in the default model.

31. MAR08511, EC 3.1.2.6
   (R)-S-lactoylglutathione + H2O -> D-lactate + GSH + H+  (mitochondria)
   Genes: HAGH or HAGHL

32. MAR08516
   DHAP -> methylglyoxal + Pi  (cytosol)
   Genes: AUH

33. MAR08517, EC 4.2.3.3
   GAP -> methylglyoxal + Pi  (cytosol) Closed in the default model.